ecModel_batch (SysBioChalmers/EnzymeConstrained_humanModels): Fatty acid activation (cytosolic) (part 1 of 3)
Organism: Homo sapiens
587 reactions and 5 genes.

reaction | equation | compartment | EC | gene rule | PMID
(arm) | ATP + CoA + oleate → pmet_HMR_0263 | cytosol | - | ACSL4 or ACSBG1 or ACSL3 or ACSL1 | -
(No1) | 0.0095785 prot_O60488 [extracellular] + pmet_HMR_0263 [cytosol] → AMP [cytosol] + oleoyl-CoA [cytosol] + PPi [cytosol] | several | - | ACSL4 | -
(No2) | 0.0095785 prot_Q96GR2 [extracellular] + pmet_HMR_0263 [cytosol] → AMP [cytosol] + oleoyl-CoA [cytosol] + PPi [cytosol] | several | - | ACSBG1 | -
(No3) | 0.0095785 prot_O95573 [extracellular] + pmet_HMR_0263 [cytosol] → AMP [cytosol] + oleoyl-CoA [cytosol] + PPi [cytosol] | several | - | ACSL3 | -
(No4) | 0.0095785 prot_P33121 [extracellular] + pmet_HMR_0263 [cytosol] → AMP [cytosol] + oleoyl-CoA [cytosol] + PPi [cytosol] | several | - | ACSL1 | -
(arm) | AMP + lauroyl-CoA + PPi → pmet_HMR_0188 | cytosol | - | ACSL4 or ACSBG1 or ACSL3 or ACSL1 | -
(No1) | pmet_HMR_0188 [cytosol] + 0.00023148 prot_O60488 [extracellular] → ATP [cytosol] + CoA [cytosol] + lauric acid [cytosol] | several | - | ACSL4 | -
(reversible) (arm) | ATP + CoA + lauric acid → pmet_HMR_0188_REV | cytosol | - | ACSL4 or ACSBG1 or ACSL3 or ACSL1 | -
(reversible) (No1) | 0.0095785 prot_O60488 [extracellular] + pmet_HMR_0188_REV [cytosol] → AMP [cytosol] + lauroyl-CoA [cytosol] + PPi [cytosol] | several | - | ACSL4 | -
(reversible) (No2) | 0.0095785 prot_Q96GR2 [extracellular] + pmet_HMR_0188_REV [cytosol] → AMP [cytosol] + lauroyl-CoA [cytosol] + PPi [cytosol] | several | - | ACSBG1 | -
(reversible) (No3) | 0.0095785 prot_O95573 [extracellular] + pmet_HMR_0188_REV [cytosol] → AMP [cytosol] + lauroyl-CoA [cytosol] + PPi [cytosol] | several | - | ACSL3 | -
(reversible) (No4) | 0.0095785 prot_P33121 [extracellular] + pmet_HMR_0188_REV [cytosol] → AMP [cytosol] + lauroyl-CoA [cytosol] + PPi [cytosol] | several | - | ACSL1 | -
(No2) | pmet_HMR_0188 [cytosol] + 0.00023148 prot_Q96GR2 [extracellular] → ATP [cytosol] + CoA [cytosol] + lauric acid [cytosol] | several | - | ACSBG1 | -
(No3) | pmet_HMR_0188 [cytosol] + 0.00023148 prot_O95573 [extracellular] → ATP [cytosol] + CoA [cytosol] + lauric acid [cytosol] | several | - | ACSL3 | -
(No4) | pmet_HMR_0188 [cytosol] + 0.00023148 prot_P33121 [extracellular] → ATP [cytosol] + CoA [cytosol] + lauric acid [cytosol] | several | - | ACSL1 | -
(arm) | AMP + PPi + tridecanoyl-CoA → pmet_HMR_0192 | cytosol | - | ACSL4 or ACSBG1 or ACSL3 or ACSL1 | -
(No1) | 0.00023148 prot_O60488 [extracellular] + pmet_HMR_0192 [cytosol] → ATP [cytosol] + CoA [cytosol] + tridecylic acid [cytosol] | several | - | ACSL4 | -
(reversible) (arm) | ATP + CoA + tridecylic acid → pmet_HMR_0192_REV | cytosol | - | ACSL4 or ACSBG1 or ACSL3 or ACSL1 | -
(reversible) (No1) | 0.0095785 prot_O60488 [extracellular] + pmet_HMR_0192_REV [cytosol] → AMP [cytosol] + PPi [cytosol] + tridecanoyl-CoA [cytosol] | several | - | ACSL4 | -
(reversible) (No2) | 0.0095785 prot_Q96GR2 [extracellular] + pmet_HMR_0192_REV [cytosol] → AMP [cytosol] + PPi [cytosol] + tridecanoyl-CoA [cytosol] | several | - | ACSBG1 | -
(reversible) (No3) | 0.0095785 prot_O95573 [extracellular] + pmet_HMR_0192_REV [cytosol] → AMP [cytosol] + PPi [cytosol] + tridecanoyl-CoA [cytosol] | several | - | ACSL3 | -
(reversible) (No4) | 0.0095785 prot_P33121 [extracellular] + pmet_HMR_0192_REV [cytosol] → AMP [cytosol] + PPi [cytosol] + tridecanoyl-CoA [cytosol] | several | - | ACSL1 | -
(No2) | 0.00023148 prot_Q96GR2 [extracellular] + pmet_HMR_0192 [cytosol] → ATP [cytosol] + CoA [cytosol] + tridecylic acid [cytosol] | several | - | ACSBG1 | -
(No3) | 0.00023148 prot_O95573 [extracellular] + pmet_HMR_0192 [cytosol] → ATP [cytosol] + CoA [cytosol] + tridecylic acid [cytosol] | several | - | ACSL3 | -
(No4) | 0.00023148 prot_P33121 [extracellular] + pmet_HMR_0192 [cytosol] → ATP [cytosol] + CoA [cytosol] + tridecylic acid [cytosol] | several | - | ACSL1 | -
(arm) | AMP + myristoyl-CoA + PPi → pmet_HMR_0196 | cytosol | - | ACSL4 or ACSBG1 or ACSL3 or ACSL1 | -
(No1) | 0.00023148 prot_O60488 [extracellular] + pmet_HMR_0196 [cytosol] → ATP [cytosol] + CoA [cytosol] + myristic acid [cytosol] | several | - | ACSL4 | -
(reversible) (arm) | ATP + CoA + myristic acid → pmet_HMR_0196_REV | cytosol | - | ACSL4 or ACSBG1 or ACSL3 or ACSL1 | -
(reversible) (No1) | 0.0095785 prot_O60488 [extracellular] + pmet_HMR_0196_REV [cytosol] → AMP [cytosol] + myristoyl-CoA [cytosol] + PPi [cytosol] | several | - | ACSL4 | -
(reversible) (No2) | 0.0095785 prot_Q96GR2 [extracellular] + pmet_HMR_0196_REV [cytosol] → AMP [cytosol] + myristoyl-CoA [cytosol] + PPi [cytosol] | several | - | ACSBG1 | -
(reversible) (No3) | 0.0095785 prot_O95573 [extracellular] + pmet_HMR_0196_REV [cytosol] → AMP [cytosol] + myristoyl-CoA [cytosol] + PPi [cytosol] | several | - | ACSL3 | -
(reversible) (No4) | 0.0095785 prot_P33121 [extracellular] + pmet_HMR_0196_REV [cytosol] → AMP [cytosol] + myristoyl-CoA [cytosol] + PPi [cytosol] | several | - | ACSL1 | -
(No2) | 0.00023148 prot_Q96GR2 [extracellular] + pmet_HMR_0196 [cytosol] → ATP [cytosol] + CoA [cytosol] + myristic acid [cytosol] | several | - | ACSBG1 | -
(No3) | 0.00023148 prot_O95573 [extracellular] + pmet_HMR_0196 [cytosol] → ATP [cytosol] + CoA [cytosol] + myristic acid [cytosol] | several | - | ACSL3 | -
(No4) | 0.00023148 prot_P33121 [extracellular] + pmet_HMR_0196 [cytosol] → ATP [cytosol] + CoA [cytosol] + myristic acid [cytosol] | several | - | ACSL1 | -
(arm) | (9E)-tetradecenoic acid + ATP + CoA → pmet_HMR_0200 | cytosol | - | ACSL4 or ACSBG1 or ACSL3 or ACSL1 | -
(No1) | 0.0095785 prot_O60488 [extracellular] + pmet_HMR_0200 [cytosol] → (9E)-tetradecenoyl-CoA [cytosol] + AMP [cytosol] + PPi [cytosol] | several | - | ACSL4 | -
(reversible) (arm) | (9E)-tetradecenoyl-CoA + AMP + PPi → pmet_HMR_0200_REV | cytosol | - | ACSL4 or ACSBG1 or ACSL3 or ACSL1 | -
(reversible) (No1) | 0.00023148 prot_O60488 [extracellular] + pmet_HMR_0200_REV [cytosol] → (9E)-tetradecenoic acid [cytosol] + ATP [cytosol] + CoA [cytosol] | several | - | ACSL4 | -
(reversible) (No2) | 0.00023148 prot_Q96GR2 [extracellular] + pmet_HMR_0200_REV [cytosol] → (9E)-tetradecenoic acid [cytosol] + ATP [cytosol] + CoA [cytosol] | several | - | ACSBG1 | -
(reversible) (No3) | 0.00023148 prot_O95573 [extracellular] + pmet_HMR_0200_REV [cytosol] → (9E)-tetradecenoic acid [cytosol] + ATP [cytosol] + CoA [cytosol] | several | - | ACSL3 | -
(reversible) (No4) | 0.00023148 prot_P33121 [extracellular] + pmet_HMR_0200_REV [cytosol] → (9E)-tetradecenoic acid [cytosol] + ATP [cytosol] + CoA [cytosol] | several | - | ACSL1 | -
(No2) | 0.0095785 prot_Q96GR2 [extracellular] + pmet_HMR_0200 [cytosol] → (9E)-tetradecenoyl-CoA [cytosol] + AMP [cytosol] + PPi [cytosol] | several | - | ACSBG1 | -
(No3) | 0.0095785 prot_O95573 [extracellular] + pmet_HMR_0200 [cytosol] → (9E)-tetradecenoyl-CoA [cytosol] + AMP [cytosol] + PPi [cytosol] | several | - | ACSL3 | -
(No4) | 0.0095785 prot_P33121 [extracellular] + pmet_HMR_0200 [cytosol] → (9E)-tetradecenoyl-CoA [cytosol] + AMP [cytosol] + PPi [cytosol] | several | - | ACSL1 | -
(arm) | (7Z)-tetradecenoic acid + ATP + CoA → pmet_HMR_0204 | cytosol | - | ACSL4 or ACSBG1 or ACSL3 or ACSL1 | -
(No1) | 0.0095785 prot_O60488 [extracellular] + pmet_HMR_0204 [cytosol] → (7Z)-tetradecenoyl-CoA [cytosol] + AMP [cytosol] + PPi [cytosol] | several | - | ACSL4 | -
(reversible) (arm) | (7Z)-tetradecenoyl-CoA + AMP + PPi → pmet_HMR_0204_REV | cytosol | - | ACSL4 or ACSBG1 or ACSL3 or ACSL1 | -
(reversible) (No1) | 0.00023148 prot_O60488 [extracellular] + pmet_HMR_0204_REV [cytosol] → (7Z)-tetradecenoic acid [cytosol] + ATP [cytosol] + CoA [cytosol] | several | - | ACSL4 | -
(reversible) (No2) | 0.00023148 prot_Q96GR2 [extracellular] + pmet_HMR_0204_REV [cytosol] → (7Z)-tetradecenoic acid [cytosol] + ATP [cytosol] + CoA [cytosol] | several | - | ACSBG1 | -
(reversible) (No3) | 0.00023148 prot_O95573 [extracellular] + pmet_HMR_0204_REV [cytosol] → (7Z)-tetradecenoic acid [cytosol] + ATP [cytosol] + CoA [cytosol] | several | - | ACSL3 | -
(reversible) (No4) | 0.00023148 prot_P33121 [extracellular] + pmet_HMR_0204_REV [cytosol] → (7Z)-tetradecenoic acid [cytosol] + ATP [cytosol] + CoA [cytosol] | several | - | ACSL1 | -
(No2) | 0.0095785 prot_Q96GR2 [extracellular] + pmet_HMR_0204 [cytosol] → (7Z)-tetradecenoyl-CoA [cytosol] + AMP [cytosol] + PPi [cytosol] | several | - | ACSBG1 | -
(No3) | 0.0095785 prot_O95573 [extracellular] + pmet_HMR_0204 [cytosol] → (7Z)-tetradecenoyl-CoA [cytosol] + AMP [cytosol] + PPi [cytosol] | several | - | ACSL3 | -
(No4) | 0.0095785 prot_P33121 [extracellular] + pmet_HMR_0204 [cytosol] → (7Z)-tetradecenoyl-CoA [cytosol] + AMP [cytosol] + PPi [cytosol] | several | - | ACSL1 | -
(arm) | 5-tetradecenoyl-CoA + AMP + PPi → pmet_HMR_0209 | cytosol | - | ACSL4 or ACSBG1 or ACSL3 or ACSL1 | -
(No1) | 0.00023148 prot_O60488 [extracellular] + pmet_HMR_0209 [cytosol] → ATP [cytosol] + CoA [cytosol] + physeteric acid [cytosol] | several | - | ACSL4 | -
(reversible) (arm) | ATP + CoA + physeteric acid → pmet_HMR_0209_REV | cytosol | - | ACSL4 or ACSBG1 or ACSL3 or ACSL1 | -
(reversible) (No1) | 0.0095785 prot_O60488 [extracellular] + pmet_HMR_0209_REV [cytosol] → 5-tetradecenoyl-CoA [cytosol] + AMP [cytosol] + PPi [cytosol] | several | - | ACSL4 | -
(reversible) (No2) | 0.0095785 prot_Q96GR2 [extracellular] + pmet_HMR_0209_REV [cytosol] → 5-tetradecenoyl-CoA [cytosol] + AMP [cytosol] + PPi [cytosol] | several | - | ACSBG1 | -
(reversible) (No3) | 0.0095785 prot_O95573 [extracellular] + pmet_HMR_0209_REV [cytosol] → 5-tetradecenoyl-CoA [cytosol] + AMP [cytosol] + PPi [cytosol] | several | - | ACSL3 | -
(reversible) (No4) | 0.0095785 prot_P33121 [extracellular] + pmet_HMR_0209_REV [cytosol] → 5-tetradecenoyl-CoA [cytosol] + AMP [cytosol] + PPi [cytosol] | several | - | ACSL1 | -
(No2) | 0.00023148 prot_Q96GR2 [extracellular] + pmet_HMR_0209 [cytosol] → ATP [cytosol] + CoA [cytosol] + physeteric acid [cytosol] | several | - | ACSBG1 | -
(No3) | 0.00023148 prot_O95573 [extracellular] + pmet_HMR_0209 [cytosol] → ATP [cytosol] + CoA [cytosol] + physeteric acid [cytosol] | several | - | ACSL3 | -
(No4) | 0.00023148 prot_P33121 [extracellular] + pmet_HMR_0209 [cytosol] → ATP [cytosol] + CoA [cytosol] + physeteric acid [cytosol] | several | - | ACSL1 | -
(arm) | AMP + pentadecanoyl-CoA + PPi → pmet_HMR_0213 | cytosol | - | ACSL4 or ACSBG1 or ACSL3 or ACSL1 | -
(No1) | 0.00023148 prot_O60488 [extracellular] + pmet_HMR_0213 [cytosol] → ATP [cytosol] + CoA [cytosol] + pentadecylic acid [cytosol] | several | - | ACSL4 | -
(reversible) (arm) | ATP + CoA + pentadecylic acid → pmet_HMR_0213_REV | cytosol | - | ACSL4 or ACSBG1 or ACSL3 or ACSL1 | -
(reversible) (No1) | 0.0095785 prot_O60488 [extracellular] + pmet_HMR_0213_REV [cytosol] → AMP [cytosol] + pentadecanoyl-CoA [cytosol] + PPi [cytosol] | several | - | ACSL4 | -
(reversible) (No2) | 0.0095785 prot_Q96GR2 [extracellular] + pmet_HMR_0213_REV [cytosol] → AMP [cytosol] + pentadecanoyl-CoA [cytosol] + PPi [cytosol] | several | - | ACSBG1 | -
(reversible) (No3) | 0.0095785 prot_O95573 [extracellular] + pmet_HMR_0213_REV [cytosol] → AMP [cytosol] + pentadecanoyl-CoA [cytosol] + PPi [cytosol] | several | - | ACSL3 | -
(reversible) (No4) | 0.0095785 prot_P33121 [extracellular] + pmet_HMR_0213_REV [cytosol] → AMP [cytosol] + pentadecanoyl-CoA [cytosol] + PPi [cytosol] | several | - | ACSL1 | -
(No2) | 0.00023148 prot_Q96GR2 [extracellular] + pmet_HMR_0213 [cytosol] → ATP [cytosol] + CoA [cytosol] + pentadecylic acid [cytosol] | several | - | ACSBG1 | -
(No3) | 0.00023148 prot_O95573 [extracellular] + pmet_HMR_0213 [cytosol] → ATP [cytosol] + CoA [cytosol] + pentadecylic acid [cytosol] | several | - | ACSL3 | -
(No4) | 0.00023148 prot_P33121 [extracellular] + pmet_HMR_0213 [cytosol] → ATP [cytosol] + CoA [cytosol] + pentadecylic acid [cytosol] | several | - | ACSL1 | -
(arm) | AMP + palmitoyl-CoA + PPi → pmet_HMR_0217 | cytosol | - | ACSL4 or ACSBG1 or ACSL3 or ACSL1 | -
(No1) | 0.00023148 prot_O60488 [extracellular] + pmet_HMR_0217 [cytosol] → ATP [cytosol] + CoA [cytosol] + palmitate [cytosol] | several | - | ACSL4 | -
(reversible) (arm) | ATP + CoA + palmitate → pmet_HMR_0217_REV | cytosol | - | ACSL4 or ACSBG1 or ACSL3 or ACSL1 | -
(reversible) (No1) | 0.0095785 prot_O60488 [extracellular] + pmet_HMR_0217_REV [cytosol] → AMP [cytosol] + palmitoyl-CoA [cytosol] + PPi [cytosol] | several | - | ACSL4 | -
(reversible) (No2) | 0.0095785 prot_Q96GR2 [extracellular] + pmet_HMR_0217_REV [cytosol] → AMP [cytosol] + palmitoyl-CoA [cytosol] + PPi [cytosol] | several | - | ACSBG1 | -
(reversible) (No3) | 0.0095785 prot_O95573 [extracellular] + pmet_HMR_0217_REV [cytosol] → AMP [cytosol] + palmitoyl-CoA [cytosol] + PPi [cytosol] | several | - | ACSL3 | -
(reversible) (No4) | 0.0095785 prot_P33121 [extracellular] + pmet_HMR_0217_REV [cytosol] → AMP [cytosol] + palmitoyl-CoA [cytosol] + PPi [cytosol] | several | - | ACSL1 | -
(No2) | 0.00023148 prot_Q96GR2 [extracellular] + pmet_HMR_0217 [cytosol] → ATP [cytosol] + CoA [cytosol] + palmitate [cytosol] | several | - | ACSBG1 | -
(No3) | 0.00023148 prot_O95573 [extracellular] + pmet_HMR_0217 [cytosol] → ATP [cytosol] + CoA [cytosol] + palmitate [cytosol] | several | - | ACSL3 | -
(No4) | 0.00023148 prot_P33121 [extracellular] + pmet_HMR_0217 [cytosol] → ATP [cytosol] + CoA [cytosol] + palmitate [cytosol] | several | - | ACSL1 | -
(arm) | AMP + palmitoleoyl-CoA + PPi → pmet_HMR_0226 | cytosol | - | ACSL4 or ACSBG1 or ACSL3 or ACSL1 | -
(No1) | 0.00023148 prot_O60488 [extracellular] + pmet_HMR_0226 [cytosol] → ATP [cytosol] + CoA [cytosol] + palmitolate [cytosol] | several | - | ACSL4 | -
(reversible) (arm) | ATP + CoA + palmitolate → pmet_HMR_0226_REV | cytosol | - | ACSL4 or ACSBG1 or ACSL3 or ACSL1 | -
(reversible) (No1) | 0.0095785 prot_O60488 [extracellular] + pmet_HMR_0226_REV [cytosol] → AMP [cytosol] + palmitoleoyl-CoA [cytosol] + PPi [cytosol] | several | - | ACSL4 | -
(reversible) (No2) | 0.0095785 prot_Q96GR2 [extracellular] + pmet_HMR_0226_REV [cytosol] → AMP [cytosol] + palmitoleoyl-CoA [cytosol] + PPi [cytosol] | several | - | ACSBG1 | -
(reversible) (No3) | 0.0095785 prot_O95573 [extracellular] + pmet_HMR_0226_REV [cytosol] → AMP [cytosol] + palmitoleoyl-CoA [cytosol] + PPi [cytosol] | several | - | ACSL3 | -
(reversible) (No4) | 0.0095785 prot_P33121 [extracellular] + pmet_HMR_0226_REV [cytosol] → AMP [cytosol] + palmitoleoyl-CoA [cytosol] + PPi [cytosol] | several | - | ACSL1 | -
(No2) | 0.00023148 prot_Q96GR2 [extracellular] + pmet_HMR_0226 [cytosol] → ATP [cytosol] + CoA [cytosol] + palmitolate [cytosol] | several | - | ACSBG1 | -
(No3) | 0.00023148 prot_O95573 [extracellular] + pmet_HMR_0226 [cytosol] → ATP [cytosol] + CoA [cytosol] + palmitolate [cytosol] | several | - | ACSL3 | -
(No4) | 0.00023148 prot_P33121 [extracellular] + pmet_HMR_0226 [cytosol] → ATP [cytosol] + CoA [cytosol] + palmitolate [cytosol] | several | - | ACSL1 | -
(arm) | 7-hexadecenoyl-CoA + AMP + PPi → pmet_HMR_0233 | cytosol | - | ACSL4 or ACSBG1 or ACSL3 or ACSL1 | -
(No1) | 0.00023148 prot_O60488 [extracellular] + pmet_HMR_0233 [cytosol] → 7-palmitoleic acid [cytosol] + ATP [cytosol] + CoA [cytosol] | several | - | ACSL4 | -
(reversible) (arm) | 7-palmitoleic acid + ATP + CoA → pmet_HMR_0233_REV | cytosol | - | ACSL4 or ACSBG1 or ACSL3 or ACSL1 | -
(reversible) (No1) | 0.0095785 prot_O60488 [extracellular] + pmet_HMR_0233_REV [cytosol] → 7-hexadecenoyl-CoA [cytosol] + AMP [cytosol] + PPi [cytosol] | several | - | ACSL4 | -
(reversible) (No2) | 0.0095785 prot_Q96GR2 [extracellular] + pmet_HMR_0233_REV [cytosol] → 7-hexadecenoyl-CoA [cytosol] + AMP [cytosol] + PPi [cytosol] | several | - | ACSBG1 | -
(reversible) (No3) | 0.0095785 prot_O95573 [extracellular] + pmet_HMR_0233_REV [cytosol] → 7-hexadecenoyl-CoA [cytosol] + AMP [cytosol] + PPi [cytosol] | several | - | ACSL3 | -
(reversible) (No4) | 0.0095785 prot_P33121 [extracellular] + pmet_HMR_0233_REV [cytosol] → 7-hexadecenoyl-CoA [cytosol] + AMP [cytosol] + PPi [cytosol] | several | - | ACSL1 | -
(No2) | 0.00023148 prot_Q96GR2 [extracellular] + pmet_HMR_0233 [cytosol] → 7-palmitoleic acid [cytosol] + ATP [cytosol] + CoA [cytosol] | several | - | ACSBG1 | -
(No3) | 0.00023148 prot_O95573 [extracellular] + pmet_HMR_0233 [cytosol] → 7-palmitoleic acid [cytosol] + ATP [cytosol] + CoA [cytosol] | several | - | ACSL3 | -
(No4) | 0.00023148 prot_P33121 [extracellular] + pmet_HMR_0233 [cytosol] → 7-palmitoleic acid [cytosol] + ATP [cytosol] + CoA [cytosol] | several | - | ACSL1 | -
(arm) | AMP + heptadecanoyl-CoA + PPi → pmet_HMR_0237 | cytosol | - | ACSL4 or ACSBG1 or ACSL3 or ACSL1 | -
(No1) | 0.00023148 prot_O60488 [extracellular] + pmet_HMR_0237 [cytosol] → ATP [cytosol] + CoA [cytosol] + margaric acid [cytosol] | several | - | ACSL4 | -
(reversible) (arm) | ATP + CoA + margaric acid → pmet_HMR_0237_REV | cytosol | - | ACSL4 or ACSBG1 or ACSL3 or ACSL1 | -
(reversible) (No1) | 0.0095785 prot_O60488 [extracellular] + pmet_HMR_0237_REV [cytosol] → AMP [cytosol] + heptadecanoyl-CoA [cytosol] + PPi [cytosol] | several | - | ACSL4 | -
(reversible) (No2) | 0.0095785 prot_Q96GR2 [extracellular] + pmet_HMR_0237_REV [cytosol] → AMP [cytosol] + heptadecanoyl-CoA [cytosol] + PPi [cytosol] | several | - | ACSBG1 | -
(reversible) (No3) | 0.0095785 prot_O95573 [extracellular] + pmet_HMR_0237_REV [cytosol] → AMP [cytosol] + heptadecanoyl-CoA [cytosol] + PPi [cytosol] | several | - | ACSL3 | -
(reversible) (No4) | 0.0095785 prot_P33121 [extracellular] + pmet_HMR_0237_REV [cytosol] → AMP [cytosol] + heptadecanoyl-CoA [cytosol] + PPi [cytosol] | several | - | ACSL1 | -
(No2) | 0.00023148 prot_Q96GR2 [extracellular] + pmet_HMR_0237 [cytosol] → ATP [cytosol] + CoA [cytosol] + margaric acid [cytosol] | several | - | ACSBG1 | -
(No3) | 0.00023148 prot_O95573 [extracellular] + pmet_HMR_0237 [cytosol] → ATP [cytosol] + CoA [cytosol] + margaric acid [cytosol] | several | - | ACSL3 | -
(No4) | 0.00023148 prot_P33121 [extracellular] + pmet_HMR_0237 [cytosol] → ATP [cytosol] + CoA [cytosol] + margaric acid [cytosol] | several | - | ACSL1 | -
(arm) | (10Z)-heptadecenoic acid + ATP + CoA → pmet_HMR_0241 | cytosol | - | ACSL4 or ACSBG1 or ACSL3 or ACSL1 | -
(No1) | 0.0095785 prot_O60488 [extracellular] + pmet_HMR_0241 [cytosol] → (10Z)-heptadecenoyl-CoA [cytosol] + AMP [cytosol] + PPi [cytosol] | several | - | ACSL4 | -
(reversible) (arm) | (10Z)-heptadecenoyl-CoA + AMP + PPi → pmet_HMR_0241_REV | cytosol | - | ACSL4 or ACSBG1 or ACSL3 or ACSL1 | -
(reversible) (No1) | 0.00023148 prot_O60488 [extracellular] + pmet_HMR_0241_REV [cytosol] → (10Z)-heptadecenoic acid [cytosol] + ATP [cytosol] + CoA [cytosol] | several | - | ACSL4 | -
(reversible) (No2) | 0.00023148 prot_Q96GR2 [extracellular] + pmet_HMR_0241_REV [cytosol] → (10Z)-heptadecenoic acid [cytosol] + ATP [cytosol] + CoA [cytosol] | several | - | ACSBG1 | -
(reversible) (No3) | 0.00023148 prot_O95573 [extracellular] + pmet_HMR_0241_REV [cytosol] → (10Z)-heptadecenoic acid [cytosol] + ATP [cytosol] + CoA [cytosol] | several | - | ACSL3 | -
(reversible) (No4) | 0.00023148 prot_P33121 [extracellular] + pmet_HMR_0241_REV [cytosol] → (10Z)-heptadecenoic acid [cytosol] + ATP [cytosol] + CoA [cytosol] | several | - | ACSL1 | -
(No2) | 0.0095785 prot_Q96GR2 [extracellular] + pmet_HMR_0241 [cytosol] → (10Z)-heptadecenoyl-CoA [cytosol] + AMP [cytosol] + PPi [cytosol] | several | - | ACSBG1 | -
(No3) | 0.0095785 prot_O95573 [extracellular] + pmet_HMR_0241 [cytosol] → (10Z)-heptadecenoyl-CoA [cytosol] + AMP [cytosol] + PPi [cytosol] | several | - | ACSL3 | -
(No4) | 0.0095785 prot_P33121 [extracellular] + pmet_HMR_0241 [cytosol] → (10Z)-heptadecenoyl-CoA [cytosol] + AMP [cytosol] + PPi [cytosol] | several | - | ACSL1 | -
(arm) | 9-heptadecenoyl-CoA + AMP + PPi → pmet_HMR_0245 | cytosol | - | ACSL4 or ACSBG1 or ACSL3 or ACSL1 | -
(No1) | 0.00023148 prot_O60488 [extracellular] + pmet_HMR_0245 [cytosol] → 9-heptadecylenic acid [cytosol] + ATP [cytosol] + CoA [cytosol] | several | - | ACSL4 | -
(reversible) (arm) | 9-heptadecylenic acid + ATP + CoA → pmet_HMR_0245_REV | cytosol | - | ACSL4 or ACSBG1 or ACSL3 or ACSL1 | -
(reversible) (No1) | 0.0095785 prot_O60488 [extracellular] + pmet_HMR_0245_REV [cytosol] → 9-heptadecenoyl-CoA [cytosol] + AMP [cytosol] + PPi [cytosol] | several | - | ACSL4 | -
(reversible) (No2) | 0.0095785 prot_Q96GR2 [extracellular] + pmet_HMR_0245_REV [cytosol] → 9-heptadecenoyl-CoA [cytosol] + AMP [cytosol] + PPi [cytosol] | several | - | ACSBG1 | -
(reversible) (No3) | 0.0095785 prot_O95573 [extracellular] + pmet_HMR_0245_REV [cytosol] → 9-heptadecenoyl-CoA [cytosol] + AMP [cytosol] + PPi [cytosol] | several | - | ACSL3 | -
(reversible) (No4) | 0.0095785 prot_P33121 [extracellular] + pmet_HMR_0245_REV [cytosol] → 9-heptadecenoyl-CoA [cytosol] + AMP [cytosol] + PPi [cytosol] | several | - | ACSL1 | -
(No2) | 0.00023148 prot_Q96GR2 [extracellular] + pmet_HMR_0245 [cytosol] → 9-heptadecylenic acid [cytosol] + ATP [cytosol] + CoA [cytosol] | several | - | ACSBG1 | -
(No3) | 0.00023148 prot_O95573 [extracellular] + pmet_HMR_0245 [cytosol] → 9-heptadecylenic acid [cytosol] + ATP [cytosol] + CoA [cytosol] | several | - | ACSL3 | -
(No4) | 0.00023148 prot_P33121 [extracellular] + pmet_HMR_0245 [cytosol] → 9-heptadecylenic acid [cytosol] + ATP [cytosol] + CoA [cytosol] | several | - | ACSL1 | -
(arm) | AMP + PPi + stearoyl-CoA → pmet_HMR_0249 | cytosol | - | ACSL4 or ACSBG1 or ACOT2 or ACSL3 or ACSL1 | -
(No1) | 0.00023148 prot_O60488 [extracellular] + pmet_HMR_0249 [cytosol] → ATP [cytosol] + CoA [cytosol] + stearate [cytosol] | several | - | ACSL4 | -
(reversible) (arm) | ATP + CoA + stearate → pmet_HMR_0249_REV | cytosol | - | ACSL4 or ACSBG1 or ACOT2 or ACSL3 or ACSL1 | -
(reversible) (No1) | 0.0095785 prot_O60488 [extracellular] + pmet_HMR_0249_REV [cytosol] → AMP [cytosol] + PPi [cytosol] + stearoyl-CoA [cytosol] | several | - | ACSL4 | -
(reversible) (No2) | 0.0095785 prot_Q96GR2 [extracellular] + pmet_HMR_0249_REV [cytosol] → AMP [cytosol] + PPi [cytosol] + stearoyl-CoA [cytosol] | several | - | ACSBG1 | -
(reversible) (No3) | 8.4175e-07 prot_P49753 [extracellular] + pmet_HMR_0249_REV [cytosol] → AMP [cytosol] + PPi [cytosol] + stearoyl-CoA [cytosol] | several | - | ACOT2 | -
(reversible) (No4) | 0.0095785 prot_O95573 [extracellular] + pmet_HMR_0249_REV [cytosol] → AMP [cytosol] + PPi [cytosol] + stearoyl-CoA [cytosol] | several | - | ACSL3 | -
(reversible) (No5) | 0.0095785 prot_P33121 [extracellular] + pmet_HMR_0249_REV [cytosol] → AMP [cytosol] + PPi [cytosol] + stearoyl-CoA [cytosol] | several | - | ACSL1 | -
(No2) | 0.00023148 prot_Q96GR2 [extracellular] + pmet_HMR_0249 [cytosol] → ATP [cytosol] + CoA [cytosol] + stearate [cytosol] | several | - | ACSBG1 | -
(No3) | pmet_HMR_0249 [cytosol] + 0.01462 prot_P49753 [extracellular] → ATP [cytosol] + CoA [cytosol] + stearate [cytosol] | several | - | ACOT2 | -
(No4) | 0.00023148 prot_O95573 [extracellular] + pmet_HMR_0249 [cytosol] → ATP [cytosol] + CoA [cytosol] + stearate [cytosol] | several | - | ACSL3 | -
(No5) | 0.00023148 prot_P33121 [extracellular] + pmet_HMR_0249 [cytosol] → ATP [cytosol] + CoA [cytosol] + stearate [cytosol] | several | - | ACSL1 | -
(arm) | (13Z)-octadecenoic acid + ATP + CoA → pmet_HMR_0255 | cytosol | - | ACSL4 or ACSBG1 or ACSL3 or ACSL1 | -
(No1) | 0.0095785 prot_O60488 [extracellular] + pmet_HMR_0255 [cytosol] → (13Z)-octadecenoyl-CoA [cytosol] + AMP [cytosol] + PPi [cytosol] | several | - | ACSL4 | -
(arm) | (13Z)-octadecenoyl-CoA + AMP + PPi → pmet_HMR_0271 | cytosol | - | ACSL4 or ACSBG1 or ACSL3 or ACSL1 | -
(No1) | 0.00023148 prot_O60488 [extracellular] + pmet_HMR_0271 [cytosol] → (7Z)-octadecenoic acid [cytosol] + ATP [cytosol] + CoA [cytosol] | several | - | ACSL4 | -
(reversible) (arm) | (7Z)-octadecenoic acid + ATP + CoA → pmet_HMR_0271_REV | cytosol | - | ACSL4 or ACSBG1 or ACSL3 or ACSL1 | -
(reversible) (No1) | 0.0095785 prot_O60488 [extracellular] + pmet_HMR_0271_REV [cytosol] → (13Z)-octadecenoyl-CoA [cytosol] + AMP [cytosol] + PPi [cytosol] | several | - | ACSL4 | -
(reversible) (arm) | (13Z)-octadecenoyl-CoA + AMP + PPi → pmet_HMR_0255_REV | cytosol | - | ACSL4 or ACSBG1 or ACSL3 or ACSL1 | -
(reversible) (No1) | 0.00023148 prot_O60488 [extracellular] + pmet_HMR_0255_REV [cytosol] → (13Z)-octadecenoic acid [cytosol] + ATP [cytosol] + CoA [cytosol] | several | - | ACSL4 | -
(reversible) (No2) | 0.00023148 prot_Q96GR2 [extracellular] + pmet_HMR_0255_REV [cytosol] → (13Z)-octadecenoic acid [cytosol] + ATP [cytosol] + CoA [cytosol] | several | - | ACSBG1 | -
(reversible) (No3) | 0.00023148 prot_O95573 [extracellular] + pmet_HMR_0255_REV [cytosol] → (13Z)-octadecenoic acid [cytosol] + ATP [cytosol] + CoA [cytosol] | several | - | ACSL3 | -
(reversible) (No4) | 0.00023148 prot_P33121 [extracellular] + pmet_HMR_0255_REV [cytosol] → (13Z)-octadecenoic acid [cytosol] + ATP [cytosol] + CoA [cytosol] | several | - | ACSL1 | -
(reversible) (No2) | 0.0095785 prot_Q96GR2 [extracellular] + pmet_HMR_0271_REV [cytosol] → (13Z)-octadecenoyl-CoA [cytosol] + AMP [cytosol] + PPi [cytosol] | several | - | ACSBG1 | -
(reversible) (No3) | 0.0095785 prot_O95573 [extracellular] + pmet_HMR_0271_REV [cytosol] → (13Z)-octadecenoyl-CoA [cytosol] + AMP [cytosol] + PPi [cytosol] | several | - | ACSL3 | -
(reversible) (No4) | 0.0095785 prot_P33121 [extracellular] + pmet_HMR_0271_REV [cytosol] → (13Z)-octadecenoyl-CoA [cytosol] + AMP [cytosol] + PPi [cytosol] | several | - | ACSL1 | -
(No2) | 0.00023148 prot_Q96GR2 [extracellular] + pmet_HMR_0271 [cytosol] → (7Z)-octadecenoic acid [cytosol] + ATP [cytosol] + CoA [cytosol] | several | - | ACSBG1 | -
(No3) | 0.00023148 prot_O95573 [extracellular] + pmet_HMR_0271 [cytosol] → (7Z)-octadecenoic acid [cytosol] + ATP [cytosol] + CoA [cytosol] | several | - | ACSL3 | -
(No4) | 0.00023148 prot_P33121 [extracellular] + pmet_HMR_0271 [cytosol] → (7Z)-octadecenoic acid [cytosol] + ATP [cytosol] + CoA [cytosol] | several | - | ACSL1 | -
(No2) | 0.0095785 prot_Q96GR2 [extracellular] + pmet_HMR_0255 [cytosol] → (13Z)-octadecenoyl-CoA [cytosol] + AMP [cytosol] + PPi [cytosol] | several | - | ACSBG1 | -
(No3) | 0.0095785 prot_O95573 [extracellular] + pmet_HMR_0255 [cytosol] → (13Z)-octadecenoyl-CoA [cytosol] + AMP [cytosol] + PPi [cytosol] | several | - | ACSL3 | -
(No4) | 0.0095785 prot_P33121 [extracellular] + pmet_HMR_0255 [cytosol] → (13Z)-octadecenoyl-CoA [cytosol] + AMP [cytosol] + PPi [cytosol] | several | - | ACSL1 | -
(arm) | AMP + cis-vaccenoyl-CoA + PPi → pmet_HMR_0259 | cytosol | - | ACSL4 or ACSBG1 or ACSL3 or ACSL1 | -
(No1) | 0.00023148 prot_O60488 [extracellular] + pmet_HMR_0259 [cytosol] → ATP [cytosol] + cis-vaccenic acid [cytosol] + CoA [cytosol] | several | - | ACSL4 | -
(reversible) (arm) | ATP + cis-vaccenic acid + CoA → pmet_HMR_0259_REV | cytosol | - | ACSL4 or ACSBG1 or ACSL3 or ACSL1 | -
(reversible) (No1) | 0.0095785 prot_O60488 [extracellular] + pmet_HMR_0259_REV [cytosol] → AMP [cytosol] + cis-vaccenoyl-CoA [cytosol] + PPi [cytosol] | several | - | ACSL4 | -
(reversible) (No2) | 0.0095785 prot_Q96GR2 [extracellular] + pmet_HMR_0259_REV [cytosol] → AMP [cytosol] + cis-vaccenoyl-CoA [cytosol] + PPi [cytosol] | several | - | ACSBG1 | -
(reversible) (No3) | 0.0095785 prot_O95573 [extracellular] + pmet_HMR_0259_REV [cytosol] → AMP [cytosol] + cis-vaccenoyl-CoA [cytosol] + PPi [cytosol] | several | - | ACSL3 | -
(reversible) (No4) | 0.0095785 prot_P33121 [extracellular] + pmet_HMR_0259_REV [cytosol] → AMP [cytosol] + cis-vaccenoyl-CoA [cytosol] + PPi [cytosol] | several | - | ACSL1 | -
(No2) | 0.00023148 prot_Q96GR2 [extracellular] + pmet_HMR_0259 [cytosol] → ATP [cytosol] + cis-vaccenic acid [cytosol] + CoA [cytosol] | several | - | ACSBG1 | -
(No3) | 0.00023148 prot_O95573 [extracellular] + pmet_HMR_0259 [cytosol] → ATP [cytosol] + cis-vaccenic acid [cytosol] + CoA [cytosol] | several | - | ACSL3 | -
(No4) | 0.00023148 prot_P33121 [extracellular] + pmet_HMR_0259 [cytosol] → ATP [cytosol] + cis-vaccenic acid [cytosol] + CoA [cytosol] | several | - | ACSL1 | -
(arm) | (9E)-octadecenoyl-CoA + AMP + PPi → pmet_HMR_0267 | cytosol | - | ACSL4 or ACSBG1 or ACSL3 or ACSL1 | -
(No1) | 0.00023148 prot_O60488 [extracellular] + pmet_HMR_0267 [cytosol] → ATP [cytosol] + CoA [cytosol] + elaidate [cytosol] | several | - | ACSL4 | -
(reversible) (arm) | ATP + CoA + elaidate → pmet_HMR_0267_REV | cytosol | - | ACSL4 or ACSBG1 or ACSL3 or ACSL1 | -
(reversible) (No1) | 0.0095785 prot_O60488 [extracellular] + pmet_HMR_0267_REV [cytosol] → (9E)-octadecenoyl-CoA [cytosol] + AMP [cytosol] + PPi [cytosol] | several | - | ACSL4 | -
(reversible) (No2) | 0.0095785 prot_Q96GR2 [extracellular] + pmet_HMR_0267_REV [cytosol] → (9E)-octadecenoyl-CoA [cytosol] + AMP [cytosol] + PPi [cytosol] | several | - | ACSBG1 | -
(reversible) (No3) | 0.0095785 prot_O95573 [extracellular] + pmet_HMR_0267_REV [cytosol] → (9E)-octadecenoyl-CoA [cytosol] + AMP [cytosol] + PPi [cytosol] | several | - | ACSL3 | -
(reversible) (No4) | 0.0095785 prot_P33121 [extracellular] + pmet_HMR_0267_REV [cytosol] → (9E)-octadecenoyl-CoA [cytosol] + AMP [cytosol] + PPi [cytosol] | several | - | ACSL1 | -
(No2) | 0.00023148 prot_Q96GR2 [extracellular] + pmet_HMR_0267 [cytosol] → ATP [cytosol] + CoA [cytosol] + elaidate [cytosol] | several | - | ACSBG1 | -
(No3) | 0.00023148 prot_O95573 [extracellular] + pmet_HMR_0267 [cytosol] → ATP [cytosol] + CoA [cytosol] + elaidate [cytosol] | several | - | ACSL3 | -
(No4) | 0.00023148 prot_P33121 [extracellular] + pmet_HMR_0267 [cytosol] → ATP [cytosol] + CoA [cytosol] + elaidate [cytosol] | several | - | ACSL1 | -
(arm) | (6Z,9Z)-octadecadienoic acid + ATP + CoA → pmet_HMR_0275 | cytosol | - | ACSL4 or ACSBG1 or ACSL3 or ACSL1 | -
(No1) | 0.0095785 prot_O60488 [extracellular] + pmet_HMR_0275 [cytosol] → (6Z,9Z)-octadecadienoyl-CoA [cytosol] + AMP [cytosol] + PPi [cytosol] | several | - | ACSL4 | -
(reversible) (arm) | (6Z,9Z)-octadecadienoyl-CoA + AMP + PPi → pmet_HMR_0275_REV | cytosol | - | ACSL4 or ACSBG1 or ACSL3 or ACSL1 | -
(reversible) (No1) | 0.00023148 prot_O60488 [extracellular] + pmet_HMR_0275_REV [cytosol] → (6Z,9Z)-octadecadienoic acid [cytosol] + ATP [cytosol] + CoA [cytosol] | several | - | ACSL4 | -
(reversible) (No2) | 0.00023148 prot_Q96GR2 [extracellular] + pmet_HMR_0275_REV [cytosol] → (6Z,9Z)-octadecadienoic acid [cytosol] + ATP [cytosol] + CoA [cytosol] | several | - | ACSBG1 | -
(reversible) (No3) | 0.00023148 prot_O95573 [extracellular] + pmet_HMR_0275_REV [cytosol] → (6Z,9Z)-octadecadienoic acid [cytosol] + ATP [cytosol] + CoA [cytosol] | several | - | ACSL3 | -
(reversible) (No4) | 0.00023148 prot_P33121 [extracellular] + pmet_HMR_0275_REV [cytosol] → (6Z,9Z)-octadecadienoic acid [cytosol] + ATP [cytosol] + CoA [cytosol] | several | - | ACSL1 | -
(No2) | 0.0095785 prot_Q96GR2 [extracellular] + pmet_HMR_0275 [cytosol] → (6Z,9Z)-octadecadienoyl-CoA [cytosol] + AMP [cytosol] + PPi [cytosol] | several | - | ACSBG1 | -
(No3) | 0.0095785 prot_O95573 [extracellular] + pmet_HMR_0275 [cytosol] → (6Z,9Z)-octadecadienoyl-CoA [cytosol] + AMP [cytosol] + PPi [cytosol] | several | - | ACSL3 | -
(No4) | 0.0095785 prot_P33121 [extracellular] + pmet_HMR_0275 [cytosol] → (6Z,9Z)-octadecadienoyl-CoA [cytosol] + AMP [cytosol] + PPi [cytosol] | several | - | ACSL1 | -
(arm) | AMP + nonadecanoyl-CoA + PPi → pmet_HMR_0279 | cytosol | - | ACSL4 or ACSBG1 or ACSL3 or ACSL1 | -
(No1) | 0.00023148 prot_O60488 [extracellular] + pmet_HMR_0279 [cytosol] → ATP [cytosol] + CoA [cytosol] + nonadecylic acid [cytosol] | several | - | ACSL4 | -
(reversible) (arm) | ATP + CoA + nonadecylic acid → pmet_HMR_0279_REV | cytosol | - | ACSL4 or ACSBG1 or ACSL3 or ACSL1 | -
(reversible) (No1) | 0.0095785 prot_O60488 [extracellular] + pmet_HMR_0279_REV [cytosol] → AMP [cytosol] + nonadecanoyl-CoA [cytosol] + PPi [cytosol] | several | - | ACSL4 | -